Pathway: Lipopolysaccharide biosynthesis - Alteromonas sp. RKMC-009
KEGG pathway alr00540
Organism: Alteromonas sp. RKMC-009 (Prokaryotes > Bacteria > other Gammaproteobacteria > Alteromonas)
The steps and any description are KEGG's general ones. This genome's genes are matched to them by orthology.
Class: Metabolism > Glycan biosynthesis and metabolism

KDO2-lipid A biosynthesis, Raetz pathway, LpxL-LpxM type (module M00060, partly present):
Step 1: UDP-N-acetyl-alpha-D-glucosamine => UDP-3-O-(3-hydroxytetradecanoyl)-N-acetylglucosamine. (3R)-3-Hydroxytetradecanoyl-[acyl-carrier protein] + UDP-N-acetyl-alpha-D-glucosamine <=> Acyl-carrier protein + UDP-3-O-(3-hydroxytetradecanoyl)-N-acetylglucosamine (R04567, EC 2.3.1.129). Catalysed by UDP-N-acetylglucosamine acyltransferase: lpxA (DS731_06165).
Step 2: UDP-3-O-(3-hydroxytetradecanoyl)-N-acetylglucosamine => UDP-3-O-(3-hydroxytetradecanoyl)-D-glucosamine. UDP-3-O-(3-hydroxytetradecanoyl)-N-acetylglucosamine + H2O <=> UDP-3-O-(3-hydroxytetradecanoyl)-D-glucosamine + Acetate (R04587, EC 3.5.1.108). Catalysed by UDP-3-O-[3-hydroxymyristoyl] N-acetylglucosamine deacetylase: lpxC (DS731_15595).
Step 3: UDP-3-O-(3-hydroxytetradecanoyl)-D-glucosamine => UDP-2,3-bis(3-hydroxytetradecanoyl)glucosamine. UDP-3-O-(3-hydroxytetradecanoyl)-D-glucosamine + (3R)-3-Hydroxytetradecanoyl-[acyl-carrier protein] <=> UDP-2,3-bis(3-hydroxytetradecanoyl)glucosamine + Acyl-carrier protein (R04550, EC 2.3.1.191). Catalysed by UDP-3-O-[3-hydroxymyristoyl] glucosamine N-acyltransferase: lpxD (DS731_14180).
Step 4: UDP-2,3-bis(3-hydroxytetradecanoyl)glucosamine => Lipid X. UDP-2,3-bis(3-hydroxytetradecanoyl)glucosamine + H2O <=> UMP + Lipid X (R04549, EC 3.6.1.54). Catalysed by UDP-2,3-diacylglucosamine hydrolase: lpxH (DS731_13470).
Step 5: UDP-2,3-bis(3-hydroxytetradecanoyl)glucosamine + Lipid X => Lipid A disaccharide. UDP-2,3-bis(3-hydroxytetradecanoyl)glucosamine + Lipid X <=> UDP + Lipid A disaccharide (R04606, EC 2.4.1.182). Catalysed by lipid-A-disaccharide synthase: DS731_06170.
Step 6: Lipid A disaccharide => 2,3,2'3'-Tetrakis(3-hydroxytetradecanoyl)-D-glucosaminyl-1,6-beta-D-glucosamine 1,4'-bisphosphate. ATP + Lipid A disaccharide <=> ADP + 2,3,2'3'-Tetrakis(3-hydroxytetradecanoyl)-D-glucosaminyl-1,6-beta-D-glucosamine 1,4'-bisphosphate (R04657, EC 2.7.1.130). Catalysed by tetraacyldisaccharide 4'-kinase: DS731_10340.
Step 7: 2,3,2'3'-Tetrakis(3-hydroxytetradecanoyl)-D-glucosaminyl-1,6-beta-D-glucosamine 1,4'-bisphosphate => 3-Deoxy-D-manno-octulosonyl-lipid IV(A). 2,3,2'3'-Tetrakis(3-hydroxytetradecanoyl)-D-glucosaminyl-1,6-beta-D-glucosamine 1,4'-bisphosphate + CMP-3-deoxy-D-manno-octulosonate <=> 3-Deoxy-D-manno-octulosonyl-lipid IV(A) + CMP (R04658, EC 2.4.99.12). Catalysed by 3-deoxy-D-manno-octulosonic-acid transferase: DS731_19195.
Step 8: 3-Deoxy-D-manno-octulosonyl-lipid IV(A) => KDO2-lipid IVA. 3-Deoxy-D-manno-octulosonyl-lipid IV(A) + CMP-3-deoxy-D-manno-octulosonate <=> KDO2-lipid IVA + CMP (R05074, EC 2.4.99.13). Catalysed by 3-deoxy-D-manno-octulosonic-acid transferase: DS731_19195.
Step 9: KDO2-lipid IVA => Lauroyl-KDO2-lipid IV(A). Dodecanoyl-[acyl-carrier protein] + KDO2-lipid IVA <=> Lauroyl-KDO2-lipid IV(A) + Acyl-carrier protein (R05146, EC 2.3.1.241). Catalysed by Kdo2-lipid IVA lauroyltransferase/acyltransferase: lpxL (DS731_14945).
Step 10: Lauroyl-KDO2-lipid IV(A) => KDO2-lipid A. Reaction R05075. No gene is listed for this step.

Further reactions:
- Lipid IVB => Deacyl-lipid IVB. Lipid IVB + H2O <=> Deacyl-lipid IVB + (R)-3-Hydroxymyristic acid (R12198, EC 3.1.1.-). Catalysed by lipid A 3-O-deacylase: DS731_00205.
- 2,3,2'3'-Tetrakis(3-hydroxytetradecanoyl)-D-glucosaminyl-1,6-beta-D-glucosamine 1,4'-bisphosphate => Deacyl-lipid IVA. 2,3,2'3'-Tetrakis(3-hydroxytetradecanoyl)-D-glucosaminyl-1,6-beta-D-glucosamine 1,4'-bisphosphate + H2O <=> Deacyl-lipid IVA + (R)-3-Hydroxymyristic acid (R12199, EC 3.1.1.-). Catalysed by lipid A 3-O-deacylase: DS731_00205.
- 3-Deoxy-D-manno-octulosonyl-lipid IV(A) => 4-O-Phospho-alpha-Kdo-(2->6)-lipid IVA. 3-Deoxy-D-manno-octulosonyl-lipid IV(A) + ATP <=> 4-O-Phospho-alpha-Kdo-(2->6)-lipid IVA + ADP (R09767, EC 2.7.1.166). Catalysed by 3-deoxy-D-manno-octulosonic acid kinase: DS731_00305.
- D-Arabinose 5-phosphate => 3-Deoxy-D-manno-octulosonate 8-phosphate. 3-Deoxy-D-manno-octulosonate 8-phosphate + Orthophosphate <=> Phosphoenolpyruvate + D-Arabinose 5-phosphate + H2O (R03254, EC 2.5.1.55). Catalysed by 2-dehydro-3-deoxyphosphooctonate aldolase (KDO 8-P synthase): kdsA (DS731_13160).
- 3-Deoxy-D-manno-octulosonate 8-phosphate => 3-Deoxy-D-manno-octulosonate. 3-Deoxy-D-manno-octulosonate 8-phosphate + H2O <=> 3-Deoxy-D-manno-octulosonate + Orthophosphate (R03350, EC 3.1.3.45). Catalysed by 3-deoxy-D-manno-octulosonate 8-phosphate phosphatase (KDO 8-P phosphatase): kdsC (DS731_04440).
- 3-Deoxy-D-manno-octulosonate => CMP-3-deoxy-D-manno-octulosonate. CTP + 3-Deoxy-D-manno-octulosonate <=> Diphosphate + CMP-3-deoxy-D-manno-octulosonate (R03351, EC 2.7.7.38). Catalysed by 3-deoxy-manno-octulosonate cytidylyltransferase (CMP-KDO synthetase): kdsB (DS731_10350).
- Sedoheptulose 7-phosphate <=> D-glycero-beta-D-manno-Heptose 7-phosphate (R05645, EC 5.3.1.28). Catalysed by D-sedoheptulose 7-phosphate isomerase: DS731_06460.
- D-glycero-beta-D-manno-Heptose 7-phosphate => D-glycero-beta-D-manno-Heptose 1,7-bisphosphate. ATP + D-glycero-beta-D-manno-Heptose 7-phosphate <=> ADP + D-glycero-beta-D-manno-Heptose 1,7-bisphosphate (R05646, EC 2.7.1.167). Catalysed by D-beta-D-heptose 7-phosphate kinase / D-beta-D-heptose 1-phosphate adenosyltransferase: hldE (DS731_14920).
- D-glycero-beta-D-manno-Heptose 1,7-bisphosphate => D-glycero-beta-D-manno-Heptose 1-phosphate. D-glycero-beta-D-manno-Heptose 1,7-bisphosphate + H2O <=> D-glycero-beta-D-manno-Heptose 1-phosphate + Orthophosphate (R05647, EC 3.1.3.82). Catalysed by D-glycero-D-manno-heptose 1,7-bisphosphate phosphatase: gmhB (DS731_02770).
- D-glycero-beta-D-manno-Heptose 1-phosphate => ADP-D-glycero-beta-D-manno-heptose. ATP + D-glycero-beta-D-manno-Heptose 1-phosphate <=> Diphosphate + ADP-D-glycero-beta-D-manno-heptose (R05644, EC 2.7.7.70). Catalysed by D-beta-D-heptose 7-phosphate kinase / D-beta-D-heptose 1-phosphate adenosyltransferase: hldE.
- Sedoheptulose 7-phosphate <=> D-glycero-alpha-D-manno-Heptose 7-phosphate (R09769, EC 5.3.1.28). Catalysed by D-sedoheptulose 7-phosphate isomerase: DS731_06460.
- D-glycero-alpha-D-manno-Heptose 1,7-bisphosphate => D-glycero-alpha-D-manno-Heptose 1-phosphate. D-glycero-alpha-D-manno-Heptose 1,7-bisphosphate + H2O <=> D-glycero-alpha-D-manno-Heptose 1-phosphate + Orthophosphate (R09771, EC 3.1.3.83). Catalysed by D-glycero-D-manno-heptose 1,7-bisphosphate phosphatase: gmhB.
- Octadecanoyl-[acyl-carrier protein] + H. pylori KDO2-lipid IVA <=> Stearoyl-KDO2-lipid IVA + Acyl-carrier protein (R12193, EC 2.3.1.-). Catalysed by Kdo2-lipid IVA lauroyltransferase/acyltransferase: lpxL.
- D-Arabinose 5-phosphate <=> D-Ribulose 5-phosphate (R01530, EC 5.3.1.13). Catalysed by arabinose-5-phosphate isomerase: DS731_04445.
- 3-Deoxy-D-manno-octulosonyl-lipid IV(A) + CMP-3-deoxy-D-manno-octulosonate <=> Di[3-deoxy-D-manno-octulosonyl]-lipid IV(A) + CMP (R06285, EC 2.4.99.13). Catalysed by 3-deoxy-D-manno-octulosonic-acid transferase: DS731_19195.

Other genes on the map:
- DS731_19200: lipopolysaccharide heptosyltransferase family protein [K02841; EC 2.4.99.23]
